Glycolysis / Gluconeogenesis in an organism or community that the file does not name
Subsystem of SRR9220378.asm1 (Gibbons-Lab/2021_microbiome_course_data), a genome-scale metabolic model of an organism or community that the file does not name. It holds 25 reactions and 27 genes.
The model file names no subsystems; reactions are grouped by the subsystem or pathway that their identifiers have in BiGG, VMH, KEGG or MetaCyc, so a group may be only a fragment of its pathway.

1. Alcohol dehydrogenase (ethanol, NADP) (ALCD2y), EC 1.1.1.1, 1.1.1.184, 1.1.1.2, 1.1.1.21, 1.1.1.71
   Ethanol + NADP+ <-> Acetaldehyde + H+ + NADPH  (cytosol)
   Genes: k141_16_153 or k141_16_487 or k141_17_108

2. Enolase (ENO), EC 4.2.1.11
   D-Glycerate 2-phosphate <-> H2O + Phosphoenolpyruvate  (cytosol)
   Genes: k141_16_341

3. Pyruvate kinase (PYK), EC 2.7.1.40
   ADP + H+ + Phosphoenolpyruvate -> ATP + Pyruvate  (cytosol)
   Genes: k141_16_307

4. L-lactate dehydrogenase (LDH_L), EC 1.1.1.27
   L-Lactate + NAD+ <-> H+ + NADH + Pyruvate  (cytosol)
   Genes: k141_11_95 or k141_15_158

5. Pyruvate dehydrogenase (PDH), EC 1.2.1.51, 1.2.4.1, 1.8.1.4, 2.3.1.12
   CoA + NAD+ + Pyruvate -> Acetyl-CoA + CO2 + NADH  (cytosol)
   Genes: k141_10_57

6. Phosphoenolpyruvate synthase (PPS), EC 2.7.9.2
   ATP + H2O + Pyruvate -> AMP + 2 H+ + Phosphoenolpyruvate + Phosphate  (cytosol)
   Genes: k141_12_308

7. Fructose-bisphosphate aldolase (FBA), EC 4.1.2.13
   D-Fructose 1,6-bisphosphate <-> Dihydroxyacetone phosphate + Glyceraldehyde 3-phosphate  (cytosol)
   Genes: k141_15_116

8. Triose-phosphate isomerase (TPI), EC 5.3.1.1
   Dihydroxyacetone phosphate <-> Glyceraldehyde 3-phosphate  (cytosol)
   Genes: k141_16_132 or k141_16_133

9. Glyceraldehyde-3-phosphate dehydrogenase (GAPD), EC 1.2.1.12, 1.2.1.59
   Glyceraldehyde 3-phosphate + NAD+ + Phosphate <-> 3-Phospho-D-glyceroyl phosphate + H+ + NADH  (cytosol)
   Genes: k141_11_57

10. Glyceraldehyde-3-phosphate dehydrogenase (NAD(P)+) (phosphorylating) (GAPDi_nadp), EC 1.2.1.13, 1.2.1.59
   3-Phospho-D-glyceroyl phosphate + H+ + NADPH -> Glyceraldehyde 3-phosphate + NADP+ + Phosphate  (cytosol)
   Genes: k141_11_57

11. Phosphoglycerate kinase (PGK), EC 2.7.2.3
   3-Phospho-D-glycerate + ATP <-> 3-Phospho-D-glyceroyl phosphate + ADP  (cytosol)
   Genes: k141_16_133

12. Fructose-bisphosphatase (FBP), EC 3.1.3.11
   D-Fructose 1,6-bisphosphate + H2O -> D-Fructose 6-phosphate + Phosphate  (cytosol)
   Genes: k141_10_106

13. Glucose 6 phosphate isomerase (G6PI3), EC 5.3.1.9
   Beta D glucose 6 phosphate <-> D-Fructose 6-phosphate  (cytosol)
   Genes: k141_12_245

14. Glucose-6-phosphate isomerase (PGI), EC 5.3.1.9
   D-Glucose 6-phosphate <-> D-Fructose 6-phosphate  (cytosol)
   Genes: k141_12_245

15. Glucose-6-phosphateisomerase,glycosome (PGI1c)
   Alpha-D-glucose 6 phosphate <-> D-Fructose 6-phosphate  (cytosol)
   Genes: k141_12_245

16. Glucose-1-phosphatase (G1PP), EC 3.1.3.10
   D-Glucose 1-phosphate + H2O -> D-Glucose + Phosphate  (cytosol)
   Genes: k141_10_106 or k141_10_24 or k141_16_188

17. GalMr_2
   Alpha D-glucose <-> D-Glucose  (cytosol)

18. Hexokinase (D-glucose:ATP) (HEX1), EC 2.7.1.1, 2.7.1.2
   ATP + D-Glucose -> ADP + D-Glucose 6-phosphate + H+  (cytosol)
   Genes: k141_10_70 or k141_11_73 or k141_19_38 or k141_19_49

19. Glucose-6-phosphate phosphatase (G6PP), EC 3.1.3.58, 3.1.3.9
   D-Glucose 6-phosphate + H2O -> D-Glucose + Phosphate  (cytosol)
   Genes: k141_10_24 or k141_10_70

20. Glucose-1-phosphatase (G1PPpp), EC 3.1.3.10
   D-Glucose 1-phosphate + H2O -> D-Glucose + Phosphate  (periplasm)
   Genes: k141_19_21

21. Glycine-cleavage complex (GCCc), EC 1.8.1.4
   Dihydrolipolprotein H2S2X + NAD+ -> H+ + Lipoylprotein S2X + NADH  (cytosol)
   Genes: k141_10_57 or k141_17_46

22. Glucose-1-phosphate adenylyltransferase (GLGC), EC 2.7.7.27
   ATP + D-Glucose 1-phosphate + H+ -> ADPglucose + Diphosphate  (cytosol)
   Genes: k141_16_252

23. Phosphoglycerate mutase (PGM), EC 5.4.2.1, 5.4.2.11, 5.4.2.12
   D-Glycerate 2-phosphate <-> 3-Phospho-D-glycerate  (cytosol)
   Genes: k141_12_94

24. 1,4-alpha-glucan branching enzyme (glycogen -> bglycogen) (GLBRAN2), EC 2.4.1.18
   Glycogen C6H10O5 -> Branching glycogen  (cytosol)
   Genes: k141_16_318

25. Glycogen debranching enzyme (bglycogen -> glycogen) (GLDBRAN2), EC 2.4.1.18
   Branching glycogen -> Glycogen C6H10O5  (cytosol)
   Genes: k141_16_289